AGORA 1.03 Actinomyces viscosus C505: Lipopolysaccharide biosynthesis
Organism: Actinomyces viscosus C505
30 reactions and 4 genes.

1. Glucosyltransferase IV, reversible
   hydrogenphosphate + Sucrose <=> D-Fructose + D-Glucose 1-phosphate  (cytosol)
   Genes: g.2332.peg.392

2. 3-Deoxy-D-manno-octulosonate synthase
   D-Arabinose + pyruvate => 3-Deoxy-D-manno-2-octulosonate  (cytosol)
   Genes: unknown gene

3. 3-deoxy-manno-octulosonate cytidylyltransferase, EC 2.7.7.38
   CTP + 3-Deoxy-D-manno-2-octulosonate => CMP-3-deoxy-D-manno-octulosonate + Diphosphate  (cytosol)
   Genes: g.2332.peg.819

4. 3-deoxy-D-manno-octulosonic acid transferase
   CMP-3-deoxy-D-manno-octulosonate + KDO-lipid IV(A) <=> CMP + proton + KDO(2)-lipid IV(A)  (cytosol)
   Genes: unknown gene

5. Endotoxin Synthesis (lauroyl transferase), EC 2.3.1.241
   Dodecanoyl-ACP (n-C12:0ACP) + KDO(2)-lipid IV(A) => acyl carrier protein + KDO(2)-lipid IV(A) with laurate  (cytosol)
   Genes: unknown gene

6. Endotoxin Synthesis (myristoyl transferase), EC 2.3.1.243
   KDO(2)-lipid IV(A) with laurate + Myristoyl-ACP (n-C14:0ACP) => acyl carrier protein + KDO(2)-lipid (A)  (cytosol)
   Genes: unknown gene

7. heptosyltransferase I (LPS core synthesis), EC 2.4
   ADP-L-glycero-D-manno-heptose + KDO(2)-lipid (A) => ADP + proton + heptosyl-kdo2-lipidA  (cytosol)
   Genes: unknown gene

8. heptosyltransferase II (LPS core synthesis), EC 2
   ADP-L-glycero-D-manno-heptose + heptosyl-kdo2-lipidA => ADP + proton + heptosyl-heptosyl-kdo2-lipidA  (cytosol)
   Genes: unknown gene

9. LPS heptose kinase I (LPS core synthesis)
   ATP + heptosyl-heptosyl-kdo2-lipidA => ADP + proton + phospho-heptosyl-heptosyl-kdo2-lipidA  (cytosol)
   Genes: unknown gene

10. heptosyltransferase III (LPS core synthesis)
   ADP-L-glycero-D-manno-heptose + phospho-heptosyl-heptosyl-kdo2-lipidA => ADP + proton + heptosyl-phospho-heptosyl-heptosyl-kdo2-lipidA  (cytosol)
   Genes: unknown gene

11. LPS heptose kinase II (LPS core synthesis)
   ATP + heptosyl-phospho-heptosyl-heptosyl-kdo2-lipidA => ADP + proton + phospho-heptosyl-phospho-heptosyl-heptosyl-kdo2-lipidA  (cytosol)
   Genes: unknown gene

12. 3-deoxy-D-manno-octulosonic acid transferase III (LPS core biosynthesis)
   CMP-3-deoxy-D-manno-octulosonate + phospho-heptosyl-phospho-heptosyl-heptosyl-kdo2-lipidA => CMP + proton + kdo-phospho-heptosyl-phospho-heptosyl-heptosyl-kdo2-lipidA  (cytosol)
   Genes: unknown gene

13. rhamnosyltransferase I (LPS core biosynthesis)
   dTDP-L-rhamnose + kdo-phospho-heptosyl-phospho-heptosyl-heptosyl-kdo2-lipidA => dTDP + proton + inner core oligosaccharide lipid A (E coli)  (cytosol)
   Genes: unknown gene

14. glucosyltransferase I (LPS core synthesis)
   inner core oligosaccharide lipid A (E coli) + UDPglucose => glucosyl-inner core oligosaccharide lipid A + proton + UDP  (cytosol)
   Genes: unknown gene

15. galactosyltransferase I (LPS core synthesis)
   glucosyl-inner core oligosaccharide lipid A + UDPglucose => galactosyl-glucosyl-inner core oligosaccharide lipid A + proton + UDP  (cytosol)
   Genes: unknown gene

16. glucosyltransferase II (LPS core synthesis)
   galactosyl-glucosyl-inner core oligosaccharide lipid A + UDPglucose => glucosyl-galactosyl-glucosyl-inner core oligosaccharide lipid A + proton + UDP  (cytosol)
   Genes: unknown gene

17. glucosyltransferase III (LPS core synthesis)
   glucosyl-galactosyl-glucosyl-inner core oligosaccharide lipid A + UDPglucose => glucosyl-glucosyl-galactosyl-glucosyl-inner core oligosaccharide lipid A + proton + UDP  (cytosol)
   Genes: unknown gene

18. heptosyltransferase IV (LPS core synthesis), EC 2.4.1.56
   ADP-L-glycero-D-manno-heptose + glucosyl-glucosyl-galactosyl-glucosyl-inner core oligosaccharide lipid A => ADP + core oligosaccharide lipid A + proton  (cytosol)
   Genes: unknown gene

19. 3-deoxy-D-manno-octulosonic acid transferase, EC 2.4.99.12
   CMP-3-deoxy-D-manno-octulosonate + 2,3,23-Tetrakis(beta-hydroxymyristoyl)-D-glucosaminyl-1,6-beta-D-glucosamine 1,4-bisphosphate => CMP + proton + KDO-lipid IV(A)  (cytosol)
   Genes: unknown gene

20. sedoheptulose 7-phosphate isomerase (reversible)
   Sedoheptulose 7-phosphate <=> D-Glycero-D-manno-heptose 7-phosphate  (cytosol)
   Genes: unknown gene

21. D-glycero-D-manno-heptose 7-phosphate kinase
   ATP + D-Glycero-D-manno-heptose 7-phosphate => ADP + D-Glycero-D-manno-heptose 1,7-bisphosphate + proton  (cytosol)
   Genes: unknown gene

22. D-glycero-D-manno-heptose 1,7-bisphosphate phosphatase
   D-Glycero-D-manno-heptose 1,7-bisphosphate + Water => D-Glycero-D-manno-heptose 1-phosphate + hydrogenphosphate  (cytosol)
   Genes: unknown gene

23. D-glycero-D-manno-hepose 1-phosphate adenyltransferase, EC 2.7.7.70
   ATP + D-Glycero-D-manno-heptose 1-phosphate + proton => ADP-D-glycero-D-manno-heptose + Diphosphate  (cytosol)
   Genes: unknown gene

24. ADP-D-glycero-D-manno-heptose epimerase, EC 5.1.3.20
   ADP-D-glycero-D-manno-heptose => ADP-L-glycero-D-manno-heptose  (cytosol)
   Genes: unknown gene

25. dTDP-4-dehydrorhamnose reductase, reversible
   dTDP-4-dehydro-6-deoxy-L-mannose(2-) + proton + Nicotinamide adenine dinucleotide phosphate - reduced <=> dTDP-L-rhamnose + Nicotinamide adenine dinucleotide phosphate  (cytosol)
   Genes: (g.2332.peg.1803 or g.2332.peg.1063) or (g.2332.peg.1063 or g.2332.peg.1803)

26. UDP-3-O-acetylglucosamine deacetylase, EC 3.5.1.108
   Water + UDP-3-O-(3-hydroxytetradecanoyl)-N-acetylglucosamine => acetate + UDP-3-O-(3-hydroxytetradecanoyl)-D-glucosamine  (cytosol)
   Genes: unknown gene

27. UDP-3-O-(3-hydroxymyristoyl)glucosamine acyltransferase, EC 2.3.1.191
   (R)-3-Hydroxytetradecanoyl-[acyl-carrier protein] + UDP-3-O-(3-hydroxytetradecanoyl)-D-glucosamine => acyl carrier protein + proton + UDP-2,3-bis(3-hydroxytetradecanoyl)glucosamine  (cytosol)
   Genes: unknown gene

28. Lipid A disaccaride synthase, EC 2.4.1.182
   2,3-Bis(3-hydroxytetradecanoyl)-beta-D-glucosaminyl 1-phosphate + UDP-2,3-bis(3-hydroxytetradecanoyl)glucosamine => proton + Lipid A Disaccharide + UDP  (cytosol)
   Genes: unknown gene

29. Tetraacyldisaccharide 4kinase, EC 2.7.1.130
   ATP + Lipid A Disaccharide => ADP + proton + 2,3,23-Tetrakis(beta-hydroxymyristoyl)-D-glucosaminyl-1,6-beta-D-glucosamine 1,4-bisphosphate  (cytosol)
   Genes: unknown gene

30. UDP-sugar hydrolase, EC 3.6.1.54
   Water + UDP-2,3-bis(3-hydroxytetradecanoyl)glucosamine => 2 proton + 2,3-Bis(3-hydroxytetradecanoyl)-beta-D-glucosaminyl 1-phosphate + UMP  (cytosol)
   Genes: unknown gene

Genes: g.2332.peg.392, g.2332.peg.819, g.2332.peg.1803, g.2332.peg.1063